Glutamine, Glutamate, Aspartate and Asparagine Biosynthesis in Vibrio cholerae O395
Subsystem of Vibrio cholerae O395 SEED model (ModelSEED/ProjectNotebooks), a genome-scale metabolic model of Vibrio cholerae O395. It holds 9 reactions and 11 genes.

1. L-Glutamine amidohydrolase, EC 3.5.1.2
   H2O + L-Glutamine → NH3 + L-Glutamate  (cytosol)
   Genes: peg.870

2. L-Glutamate:ammonia ligase (ADP-forming), EC 6.3.1.2
   ATP + NH3 + L-Glutamate → ADP + Phosphate + L-Glutamine + H+  (cytosol)
   Genes: peg.2893

3. L-aspartate:L-glutamine amido-ligase (AMP-forming), EC 6.3.5.4
   H2O + ATP + L-Aspartate + L-Glutamine → PPi + AMP + L-Glutamate + L-Asparagine  (cytosol)
   Genes: peg.1295

4. L-Glutamate racemase, EC 5.1.1.3
   L-Glutamate ⇌ D-Glutamate  (cytosol)
   Genes: peg.2898

5. L-Glutamate:NAD+ oxidoreductase (deaminating), EC 1.4.1.2
   H2O + NAD + L-Glutamate ⇌ NADH + NH3 + 2-Oxoglutarate + H+  (cytosol)
   Genes: peg.1813

6. L-Aspartate:2-oxoglutarate aminotransferase, EC 2.6.1.1
   2-Oxoglutarate + L-Aspartate ⇌ L-Glutamate + Oxaloacetate  (cytosol)
   Genes: peg.1650 or peg.390

7. L-Glutamate:NADP+ oxidoreductase (transaminating), EC 1.4.1.13
   NADP + 2 L-Glutamate ⇌ NADPH + 2-Oxoglutarate + L-Glutamine + H+  (cytosol)
   Genes: peg.2557 and peg.2558

8. L-Asparagine amidohydrolase, EC 3.5.1.1
   H2O + L-Asparagine → NH3 + L-Aspartate  (cytosol)
   Genes: peg.2233

9. L-Aspartate ammonia-lyase, EC 3.5.1.38
   L-Aspartate ⇌ NH3 + Fumarate  (cytosol)
   Genes: peg.2846